Pathway: O-Antigen nucleotide sugar biosynthesis - Rickettsia prowazekii Breinl
KEGG pathway rpl00541
Organism: Rickettsia prowazekii Breinl (Prokaryotes > Bacteria > Alphaproteobacteria > Rickettsia)
Projected from a reference pathway through KEGG orthologs, so not all of it need apply to this organism.
Class: Metabolism > Glycan biosynthesis and metabolism

[CMP-KDO biosynthesis, ribulose-5P => CMP-KDO (module M00063, partly present)]
(1) D-Ribulose 5-phosphate <=> D-Arabinose 5-phosphate. D-Arabinose 5-phosphate <=> D-Ribulose 5-phosphate (R01530, EC 5.3.1.13). Catalysed by arabinose-5-phosphate isomerase: H375_1080.
(2) D-Arabinose 5-phosphate => 3-Deoxy-D-manno-octulosonate 8-phosphate. 3-Deoxy-D-manno-octulosonate 8-phosphate + Orthophosphate <=> Phosphoenolpyruvate + D-Arabinose 5-phosphate + H2O (R03254, EC 2.5.1.55). Catalysed by 2-dehydro-3-deoxyphosphooctonate aldolase (KDO 8-P synthase): H375_5680.
(3) 3-Deoxy-D-manno-octulosonate 8-phosphate => 3-Deoxy-D-manno-octulosonate. Reaction R03350. No gene is listed for this step.
(4) 3-Deoxy-D-manno-octulosonate => CMP-3-deoxy-D-manno-octulosonate. CTP + 3-Deoxy-D-manno-octulosonate <=> Diphosphate + CMP-3-deoxy-D-manno-octulosonate (R03351, EC 2.7.7.38). Catalysed by 3-deoxy-manno-octulosonate cytidylyltransferase (CMP-KDO synthetase): H375_2300.

[Further reactions]
- UDP-glucose => UDP-glucuronate. UDP-glucose + H2O + 2 NAD+ <=> UDP-glucuronate + 2 NADH + 2 H+ (R00286, EC 1.1.1.22). Catalysed by UDPglucose 6-dehydrogenase: H375_7440.
- dTDP-4-dehydro-beta-L-rhamnose => dTDP-L-rhamnose. dTDP-L-rhamnose + NADP+ <=> dTDP-4-dehydro-beta-L-rhamnose + NADPH + H+ (R02777, EC 1.1.1.133). Catalysed by dTDP-4-dehydrorhamnose reductase: H375_2780.
- UDP-2-acetamido-2,6-dideoxy-beta-L-talose <=> UDP-N-acetyl-beta-L-fucosamine (R10676, EC 5.1.3.28). Catalysed by UDP-N-acetyl-L-fucosamine synthase: H375_2760.
